762948.4 (emmamglass/Bacterial_Pathogens_GENRE_Database): Exchange and demand reactions
Organism: Rothia dentocariosa ATCC 17931
43 reactions.

Boundary reactions, extracellular, both ways: hexacosanoate; Mg; Mn2+; Na+; Cl-; Sulfite; Episterol; K+; Dethiobiotin; L-Histidine; TPP; Co3+; Ca2+; gly-L-asn; methymenaquinol 7; H+; Phosphate; H2O; L-Alanine; L-Arginine; L-Asparagine; L-Aspartate; L-Cysteine; L-Glutamine; L-Glutamate; Glycine; L-Isoleucine; L-Leucine; L-Lysine; L-Methionine; L-Phenylalanine; L-Proline; L-Serine; L-Threonine; L-Tryptophan; L-Tyrosine; L-Valine; D-Glucose; Co2+; Fe2+; Histidine; O2.
Boundary reactions, cytosol, leaves the system: Biomass.